One subsystem of EMBL GEMs Gottschalkia acidurici 9a, a genome-scale metabolic model of Gottschalkia acidurici 9a: 4 reactions and 2 genes.
The model file names no subsystems; reactions are grouped by the subsystem or pathway that their identifiers have in BiGG, VMH, KEGG or MetaCyc, so a group may be only a fragment of its pathway.

1. Allantoinase, EC 3.5.2.5
   Allantoin + H2O → Allantoate + H+  (cytosol)
   Genes: WP_014966636.1

2. Nitrous oxide reductase (nadh), EC 1.7.99.6
   H+ + Nitrous oxide + NADH → H2O + NAD+ + Nitrogen  (cytosol)
   Genes: WP_014968142.1

3. Nitrite Reductase (Menaquinole-8, periplasm)
   3 Menaquinol 8 [cytosol] + 2 H+ [periplasm] + Nitrite [periplasm] → 3 Menaquinone 8 [cytosol] + 2 H2O [periplasm] + Ammonium [periplasm]

4. Ureidoglycolate hydrolase, EC 3.5.3.19
   2 H+ + H2O + (-)-Ureidoglycolate → CO2 + Glyoxylate + 2 Ammonium  (cytosol)

Subsystem: Nitrogen metabolism